AGORA2 Escherichia coli O103H2 str 12009: Aminobenzoate degradation
Organism: Escherichia coli O103H2 str 12009
6 reactions and 7 genes.

- 4-hydroxybenzoate + H+ ⇌ CO2 + Phenol in the cytosol. 4 hydroxybenzoate carboxy lyase phenol forming, encoded by ECO103_RS26295.
- 4-nitrophenyl phosphate(2-) + H2O → H+ + phosphate + 4-Hydroxynitrobenzene, p-Nitrophenol in the cytosol. 4-Nitrophenyl phosphate phosphohydrolase (EC 3.1.3.1, 3.1.3.2, 3.1.3.41), encoded by (WP_000814412.1 or ECO103_RS01875) or WP_000114234.1.
- anthranilate + ATP ⇌ N-Adenylylanthranilate + Diphosphate in the cytosol. ATP:anthranilate N-adenylyltransferase, encoded by ECO103_RS00845.
- 4-Aminobenzoate + 2 H+ + NADPH + O2 → 4-Aminophenol + CO2 + H2O + NADP+ in the cytosol. 4-aminobenzoate,NADPH:oxygen oxidoreductase (1-hydroxylating, decarboxylating), encoded by ECO103_RS27235.
- 4-Aminobenzoate + 2 H+ + NADH + O2 → 4-Aminophenol + CO2 + H2O + NAD+ in the cytosol. 4-aminobenzoate,NADH:oxygen oxidoreductase (1-hydroxylating, decarboxylating), encoded by ECO103_RS27235.
- Benzamide + H2O → benzoate + Ammonium in the cytosol. Acylamide aminohydrolase (EC 3.5.1.4), encoded by ECO103_RS01240.